AGORA2 Bacillus cereus MC67: Vitamin B6 metabolism
Organism: Bacillus cereus MC67
11 reactions and 12 genes.

reaction | equation | compartment | EC | gene rule | PMID
E4PD: Erythrose 4-phosphate dehydrogenase | D-Erythrose 4-phosphate + H2O + NAD+ <-> 4-Phospho-D-erythronate + 2 H+ + NADH | cytosol | 1.2.1.72 | 1053219.3.2596.peg | -
PERD: Erythronate 4-phosphate (4per) dehydrogenase | 4-Phospho-D-erythronate + NAD+ <-> H+ + NADH + 2-Oxo-3-hydroxy-4-phosphobutanoate | cytosol | 1.1.1.290 | 1053219.3.4446_4.peg | -
OHPBAT: O-Phospho-4-hydroxy-L-threonine:2-oxoglutarate aminotransferase | L-glutamate + 2-Oxo-3-hydroxy-4-phosphobutanoate <-> 2-Oxoglutarate + O-Phospho-4-hydroxy-L-threonine | cytosol | 2.6.1.52 | 1053219.3.4445.peg | -
4HTHRS: 4-Hydroxy-L-threonine synthase | H2O + O-Phospho-4-hydroxy-L-threonine -> 4-Hydroxy-L-threonine + phosphate | cytosol | 4.2.3.1 | II3_RS02290 or WP_002158254.1 | -
PLPS: Pyridoxine biosynthesis glutamine amidotransferase | Glyceraldehyde 3-phosphate + L-glutamine + D-ribulose 5-phosphate(2-) -> L-glutamate + 3 H2O + H+ + phosphate + Pyridoxal 5-phosphate | cytosol | 2.4.2.- | II3_RS10955 or II3_RS10960 | -
PYDAMK: Pyridoxamine Kinase | ATP + Pyridoxamine -> ADP + H+ + Pyridoxamine 5-phosphate | cytosol | 2.7.1.35 | II3_RS02285 or WP_002158253.1 | -
PYAM5POr: Pyridoxamine 5-Phosphate Oxidase | H2O + O2 + Pyridoxamine 5-phosphate -> Hydrogen peroxide + Ammonium + Pyridoxal 5-phosphate | cytosol | 1.4.3.5 | II3_RS14865 | -
PYDXDH: Pyridoxal Dehydrogenase | H2O + O2 + Pyridoxal -> 4-pyridoxate + Hydrogen peroxide | cytosol | 1.2.3.8 | WP_002161222.1 | -
PYDXK: Pyridoxal Kinase | ATP + Pyridoxal -> ADP + H+ + Pyridoxal 5-phosphate | cytosol | 2.7.1.35 | 1053219.3.2324_12.peg | -
PYDXNK: Pyridoxine Kinase | ATP + Pyridoxine -> ADP + H+ + Pyridoxine 5-phosphate | cytosol | 2.7.1.35 | II3_RS02285 or WP_002158253.1 | -
PDX5PO2: pyridoxine 5-phosphate oxidase (anaerboic | NAD+ + Pyridoxine 5-phosphate -> H+ + NADH + Pyridoxal 5-phosphate | cytosol | 1.4.3.5 | - | -

Genes: II3_RS02290, WP_002158254.1, 1053219.3.2596.peg, 1053219.3.4445.peg, 1053219.3.4446_4.peg, II3_RS10955, II3_RS10960, II3_RS14865, II3_RS02285, WP_002158253.1, WP_002161222.1, 1053219.3.2324_12.peg